One subsystem of Path2Models BMID000000140223, a genome-scale metabolic model of Haemophilus somnus (strain 129Pt): 24 reactions and 20 genes.
The model assigns no subsystems; reactions are grouped by the KEGG pathway of their KEGG reaction, so a group may be only a fragment of its pathway. Arrows are two-way because the pipeline did not curate directions.

1. R03898, EC 4.2.1.35
   H2O + citraconate(2-) <=> D-erythro-3-methylmalate(2-)  (intracellular)
   Genes: HS_0389 or HS_0390

2. (2R,3S)-3-methylmalate:NAD+ oxidoreductase, EC 1.1.1.85, 1.1.1.n5
   NADH(2-) + CO(2) + 2-oxobutanoate <=> D-erythro-3-methylmalate(2-) + NAD(+)  (intracellular)
   Genes: HS_0391

3. 3-Isopropylmalate:NAD+ oxidoreductase, EC 1.1.1.85
   H(+) + NADH(2-) + (2S)-2-isopropyl-3-oxosuccinate(2-) <=> NAD(+) + (2R,3S)-3-isopropylmalate(2-)  (intracellular)
   Genes: HS_0391 or MetaCyc_GJ7V_408_MONOMER

4. 3-Isopropylmalate hydro-lyase, EC 4.2.1.33
   (2R,3S)-3-isopropylmalate(2-) <=> 2-isopropylmaleate(2-) + H2O  (intracellular)
   Genes: HS_0389 or HS_0390 or MetaCyc_GJ7V_406_MONOMER or MetaCyc_GJ7V_407_MONOMER

5. 2-Isopropylmalate hydro-lyase, EC 4.2.1.33
   (2S)-2-isopropylmalate(2-) <=> 2-isopropylmaleate(2-) + H2O  (intracellular)
   Genes: HS_0389 or HS_0390 or MetaCyc_GJ7V_406_MONOMER or MetaCyc_GJ7V_407_MONOMER

6. L-leucine:NAD+ oxidoreductase (deaminating), EC 1.4.1.9
   H(+) + NADH(2-) + NH4(+) + 4-methyl-2-oxopentanoate <=> L-leucine zwitterion + H2O + NAD(+)  (intracellular)
   Genes: HS_0494

7. L-Leucine:2-oxoglutarate aminotransferase, EC 2.6.1.42, 2.6.1.6, 2.6.1.67
   4-methyl-2-oxopentanoate + L-glutamate <=> L-leucine zwitterion + 2-oxoglutarate  (intracellular)
   Genes: HS_0494 or MetaCyc_GJ7V_517_MONOMER

8. L-Valine:2-oxoglutarate aminotransferase, EC 2.6.1.42, 2.6.1.6
   3-methyl-2-oxobutanoate + L-glutamate <=> L-valine zwitterion + 2-oxoglutarate  (intracellular)
   Genes: HS_0494 or HS_0619 or MetaCyc_GJ7V_517_MONOMER

9. L-Isoleucine:2-oxoglutarate aminotransferase, EC 2.6.1.42, 2.6.1.67
   2-oxoglutarate + L-isoleucine zwitterion <=> (S)-3-methyl-2-oxovalerate + L-glutamate  (intracellular)
   Genes: HS_0494 or MetaCyc_GJ7V_517_MONOMER

10. (R)-2,3-Dihydroxy-3-methylpentanoate hydro-lyase, EC 4.2.1.9
   H2O + (S)-3-methyl-2-oxovalerate <=> (2R,3R)-2,3-dihydroxy-3-methylpentanoate  (intracellular)
   Genes: HS_0342 or MetaCyc_GJ7V_357_MONOMER

11. (R)-2,3-Dihydroxy-3-methylpentanoate:NADP+ oxidoreductase (isomerizing), EC 1.1.1.86
   H(+) + (R)-3-hydroxy-3-methyl-2-oxopentanoate + NADPH <=> (2R,3R)-2,3-dihydroxy-3-methylpentanoate + NADP(+)  (intracellular)
   Genes: HS_1671

12. (R)-2,3-Dihydroxy-3-methylbutanoate:NADP+ oxidoreductase (isomerizing), EC 1.1.1.86
   H(+) + 3-hydroxy-3-methyl-2-oxobutanoate + NADPH <=> NADP(+) + 2,3-dihydroxy-3-methylbutanoate  (intracellular)
   Genes: HS_1671

13. 2,3-Dihydroxy-3-methylbutanoate hydro-lyase, EC 4.2.1.9
   2,3-dihydroxy-3-methylbutanoate <=> H2O + 3-methyl-2-oxobutanoate  (intracellular)
   Genes: HS_0342 or MetaCyc_GJ7V_357_MONOMER

14. acetyl-CoA:3-methyl-2-oxobutanoate C-acetyltransferase (thioester-hydrolysing, carboxymethyl-forming), EC 2.3.3.13, 4.1.3.12
   H2O + acetyl-CoA(4-) + 3-methyl-2-oxobutanoate <=> H(+) + CoA + (2S)-2-isopropylmalate(2-)  (intracellular)
   Genes: HS_0392 or MetaCyc_GJ7V_409_MONOMER

15. L-Valine:pyruvate aminotransferase, EC 2.6.1.66
   3-methyl-2-oxobutanoate + L-alanine zwitterion <=> L-valine zwitterion + pyruvate  (intracellular)
   Genes: HS_0619 or HS_0494

16. pyruvate:2-oxobutanoate acetaldehydetransferase (decarboxylating), EC 2.2.1.6, 4.1.3.18
   H(+) + 2-oxobutanoate + pyruvate <=> (S)-2-hydroxy-2-ethyl-3-oxobutanoate + CO(2)  (intracellular)
   Genes: HS_0147 or HS_0148 or MetaCyc_GJ7V_152_MONOMER or MetaCyc_GJ7V_153_MONOMER

17. (S)-2-Aceto-2-hydroxybutanoate:NADP+ oxidoreductase (isomerizing), EC 1.1.1.86, 5.4.99.3
   (S)-2-hydroxy-2-ethyl-3-oxobutanoate <=> (R)-3-hydroxy-3-methyl-2-oxopentanoate  (intracellular)
   Genes: HS_1671

18. pyruvate:pyruvate acetaldehydetransferase (decarboxylating), EC 2.2.1.6, 4.1.3.18
   H(+) + 2 pyruvate <=> CO(2) + 2-acetyllactate  (intracellular)
   Genes: HS_0147 or HS_0148 or MetaCyc_GJ7V_152_MONOMER or MetaCyc_GJ7V_153_MONOMER

19. 2-Acetolactate methylmutase, EC 1.1.1.86, 5.4.99.3
   3-hydroxy-3-methyl-2-oxobutanoate <=> 2-acetyllactate  (intracellular)
   Genes: HS_1671

20. R01652, EC 1.1.1.85
   H(+) + (2S)-2-isopropyl-3-oxosuccinate(2-) <=> CO(2) + 4-methyl-2-oxopentanoate  (intracellular)
   Genes: HS_0391

21. L-Valine:NAD+ oxidoreductase(deaminating), EC 1.4.1.23, 1.4.1.9
   H(+) + NADH(2-) + NH4(+) + 3-methyl-2-oxobutanoate <=> L-valine zwitterion + H2O + NAD(+)  (intracellular)
   Genes: HS_0494 or HS_0619

22. L-Isoleucine:NAD+ oxidoreductase(deaminating), EC 1.4.1.9
   H2O + L-isoleucine zwitterion + NAD(+) <=> H(+) + NADH(2-) + NH4(+) + (S)-3-methyl-2-oxovalerate  (intracellular)
   Genes: HS_0494

23. L-threonine ammonia-lyase (2-oxobutanoate-forming), EC 4.3.1.19
   NH4(+) + 2-oxobutanoate <=> L-threonine zwitterion  (intracellular)
   Genes: HS_0183 or MetaCyc_GJ7V_189_MONOMER

24. (R)-2-Methylmalate hydro-lyase, EC 4.2.1.35
   H2O + citraconate(2-) <=> D-citramalate(2-)  (intracellular)
   Genes: HS_0389 or HS_0390

Genes: HS_0183, MetaCyc_GJ7V_189_MONOMER, HS_0494, HS_0619, MetaCyc_GJ7V_517_MONOMER, HS_0389, HS_0390, HS_0391, HS_1671, MetaCyc_GJ7V_406_MONOMER, MetaCyc_GJ7V_407_MONOMER, MetaCyc_GJ7V_408_MONOMER, HS_0392, MetaCyc_GJ7V_409_MONOMER, HS_0342, MetaCyc_GJ7V_357_MONOMER, HS_0147, HS_0148, MetaCyc_GJ7V_152_MONOMER, MetaCyc_GJ7V_153_MONOMER

Subsystem: Valine, leucine and isoleucine biosynthesis